EMBL GEMs Clostridium innocuum 2959: Energy Metabolism
Organism: Clostridium innocuum 2959
3 reactions and 4 genes.
The model file names no subsystems; reactions are grouped by the subsystem or pathway that their identifiers have in BiGG, VMH, KEGG or MetaCyc, so a group may be only a fragment of its pathway.

1. Quinon:iron(III) oxidoreductase
   2 Fe3+ [extracellular space] + Ubiquinol [cytosol] -> 2 Fe2+ [extracellular space] + 2 H+ [extracellular space] + Ubiquinone [cytosol]

2. NAD:FAD oxidoreductase
   FADH2 + 2 NAD+ + Ferredoxin (reduced form 4:2) <-> FAD + 2 NADH + Ferredoxin (oxidized form 4:2)  (cytosol)
   Genes: WP_002611448.1 and WP_002611450.1

3. NADH dehydrogenase
   3 H+ [cytosol] + NADH [cytosol] + Ubiquinone [cytosol] -> NAD+ [cytosol] + 2 H+ [extracellular space] + Ubiquinol [cytosol]
   Genes: WP_002605887.1 or WP_002608417.1

Genes: WP_002611448.1, WP_002611450.1, WP_002605887.1, WP_002608417.1